One subsystem of ecModel (SysBioChalmers/EnzymeConstrained_humanModels), a genome-scale metabolic model of Homo sapiens: 45 reactions and 41 genes.
The model file names no subsystems; reactions are grouped by the subsystem or pathway that their identifiers have in BiGG, VMH, KEGG or MetaCyc, so a group may be only a fragment of its pathway.

1. HMR_8062
   dehydroalanine + H+ + NADPH + PAPS => L-cysteate + NADP+ + PAP  (cytosol)
   Genes: MPST or TST

2. (reversible) (arm)
   AKG + L-cysteate => pmet_HMR_8066_REV  (cytosol)
   Genes: GOT1 or GOT2

3. (arm)
   H2O + SAH => pmet_HMR_3877  (cytosol)
   Genes: AHCY or AHCYL2 or AHCYL1

4. (No1)
   homocysteine [cytosol] + serine [cytosol] + 8.16993e-06 prot_P35520 [extracellular] => H2O [cytosol] + L-cystathionine [cytosol]
   Genes: CBS

5. (No1)
   H2O [cytosol] + L-cystathionine [cytosol] + 3.7037e-05 prot_P32929 [extracellular] => 2-oxobutyrate [cytosol] + cysteine [cytosol] + NH3 [cytosol]
   Genes: CTH

6. (arm)
   AKG + cysteine => pmet_HMR_3912  (cytosol)
   Genes: GOT1 or GOT2

7. (No1)
   cysteine [cytosol] + H2O [cytosol] + 3.7037e-05 prot_P32929 [extracellular] => H2S [cytosol] + NH3 [cytosol] + pyruvate [cytosol]
   Genes: CTH

8. (No1)
   H2S [cytosol] + serine [cytosol] + 7.12251e-06 prot_P35520 [extracellular] => cysteine [cytosol] + H2O [cytosol]
   Genes: CBS

9. (reversible) (arm)
   2 cysteine + NADP+ => pmet_HMR_3995_REV  (cytosol)
   Genes: ATG9B or TXNRD2 or TXNRD3 or TXNRD1

10. (No1)
   5-methyl-THF [cytosol] + homocysteine [cytosol] + 4.11726e-05 prot_Q99707 [extracellular] => methionine [cytosol] + THF [cytosol]
   Genes: MTR

11. (arm)
   ATP + H2O + methionine => pmet_HMR_3875  (cytosol)
   Genes: MAT2B or MAT1A or MAT2A

12. (No1)
   H2O [cytosol] + methionine [cytosol] + O2 [cytosol] + 1.06838e-05 prot_Q96RQ9 [extracellular] => 4-methylthio-2-oxobutanoic acid [cytosol] + H2O2 [cytosol] + NH3 [cytosol]
   Genes: IL4I1

13. (No1)
   4-methylthio-2-oxobutanoic acid [cytosol] + glutamate [cytosol] + 3.34672e-06 prot_P17735 [extracellular] => AKG [cytosol] + methionine [cytosol]
   Genes: TAT

14. (reversible) (No1)
   acetate [cytosol] + methionine [cytosol] + 1.56937e-06 prot_Q03154 [extracellular] => H2O [cytosol] + N-acetylmethionine [cytosol]
   Genes: ACY1

15. (No1)
   H2O [cytosol] + N-acetylmethionine [cytosol] + 0.000120773 prot_Q03154 [extracellular] => acetate [cytosol] + methionine [cytosol]
   Genes: ACY1

16. (arm)
   H2O + homocysteine-thiolactone => pmet_HMR_3920  (cytosol)
   Genes: PON1 or PON3 or PON2

17. (arm)
   mercaptopyruvate + sulfite => pmet_HMR_3928  (cytosol)
   Genes: MPST or TST

18. (arm)
   cystine + H+ + NADPH => pmet_HMR_3995  (cytosol)
   Genes: ATG9B or TXNRD2 or TXNRD3 or TXNRD1

19. (arm)
   DNA + SAM => pmet_HMR_4072  (cytosol)
   Genes: DNMT3B or TRDMT1 or DNMT3A or DNMT1

20. (No1)
   H2O [mitochondria] + O2 [mitochondria] + sulfite [mitochondria] + 9.88533e-06 prot_P51687 [extracellular] => H2O2 [mitochondria] + sulfate [mitochondria]
   Genes: SUOX

21. (No1)
   methylthioribose-1p [cytosol] + 8.34168e-08 prot_Q9BV20 [extracellular] => S-methyl-5-thio-D-ribulose-1-phosphate [cytosol]
   Genes: MRI1

22. (No1)
   S-methyl-5-thio-D-ribulose-1-phosphate [cytosol] + 1.6835e-05 prot_Q96GX9 [extracellular] => 2,3-diketo-5-methylthiopentyl-1-phosphate [cytosol] + H2O [cytosol]
   Genes: APIP

23. (No1)
   2,3-diketo-5-methylthiopentyl-1-phosphate [cytosol] + H2O [cytosol] + 2.80442e-05 prot_Q9UHY7 [extracellular] => 1,2-dihydroxy-5-(methylthio)pent-1-en-3-one [cytosol] + Pi [cytosol]
   Genes: ENOPH1

24. (No1)
   1,2-dihydroxy-5-(methylthio)pent-1-en-3-one [cytosol] + O2 [cytosol] + 2.35405e-05 prot_Q9BV57 [extracellular] => 3-(methylthio)propionic acid [cytosol] + CO [cytosol] + formate [cytosol]
   Genes: ADI1

25. (No1)
   1,2-dihydroxy-5-(methylthio)pent-1-en-3-one [cytosol] + O2 [cytosol] + 2.35405e-05 prot_Q9BV57 [extracellular] => 4-methylthio-2-oxobutanoic acid [cytosol] + formate [cytosol]
   Genes: ADI1

26. (arm)
   mercaptopyruvate + sulfite => pmet_HMR_6515  (cytosol)
   Genes: MPST or TST

27. (arm)
   hydrogen-cyanide + mercaptopyruvate => pmet_HMR_6518  (cytosol)
   Genes: MPST or TST

28. (arm)
   3-mercaptolactate + NAD+ => pmet_HMR_6519  (cytosol)
   Genes: LDHB or UEVLD or LDHC or LDHAL6A or LDHAL6B

29. (arm)
   hydrogen-cyanide + thiosulfate => pmet_HMR_6520  (mitochondria)
   Genes: MPST or TST

30. (arm)
   3-sulfopyruvate + glutamate => pmet_HMR_8066  (cytosol)
   Genes: GOT1 or GOT2

31. (arm)
   (S)-3-sulfolactate + NAD+ => pmet_HMR_8068  (cytosol)
   Genes: MDH1 or MDH1B

32. (arm)
   DNA + SAM => pmet_HMR_8641  (nucleus)
   Genes: DNMT3B or TRDMT1 or DNMT3A or DNMT1

33. (reversible) (arm)
   glutamate + mercaptopyruvate => pmet_HMR_3912_REV  (cytosol)
   Genes: GOT1 or GOT2

34. (reversible) (arm)
   homocysteine => pmet_HMR_3920_REV  (cytosol)
   Genes: PON1 or PON3 or PON2

35. (reversible) (arm)
   H+ + mercaptopyruvate + NADH => pmet_HMR_6519_REV  (cytosol)
   Genes: LDHB or UEVLD or LDHC or LDHAL6A or LDHAL6B

36. (reversible) (arm)
   sulfite + thiocyanate => pmet_HMR_6520_REV  (mitochondria)
   Genes: MPST or TST

37. (reversible) (arm)
   3-sulfopyruvate + H+ + NADH => pmet_HMR_8068_REV  (cytosol)
   Genes: MDH1 or MDH1B

38. (No1)
   CoA [mitochondria] + N-acetylmethionine [mitochondria] + 7.21173e-05 prot_Q8N159 [extracellular] => acetyl-CoA [mitochondria] + methionine [mitochondria]
   Genes: NAGS

39. (reversible) (No1)
   acetyl-CoA [mitochondria] + methionine [mitochondria] + 7.21173e-05 prot_Q8N159 [extracellular] => CoA [mitochondria] + N-acetylmethionine [mitochondria]
   Genes: NAGS

40. (reversible) (No1)
   acetyl-CoA [mitochondria] + cysteine [mitochondria] + 7.21173e-05 prot_Q8N159 [extracellular] => CoA [mitochondria] + N-acetyl-L-cysteine [mitochondria]
   Genes: NAGS

41. (No1)
   CoA [mitochondria] + N-acetyl-L-cysteine [mitochondria] + 7.21173e-05 prot_Q8N159 [extracellular] => acetyl-CoA [mitochondria] + cysteine [mitochondria]
   Genes: NAGS

42. (No1)
   3-sulfopyruvate [mitochondria] + glutamate [mitochondria] + 6.31313e-07 prot_P00505 [extracellular] => AKG [mitochondria] + L-cysteate [mitochondria]
   Genes: GOT2

43. (reversible) (No1)
   AKG [mitochondria] + L-cysteate [mitochondria] + 6.31313e-07 prot_P00505 [extracellular] => 3-sulfopyruvate [mitochondria] + glutamate [mitochondria]
   Genes: GOT2

44. (reversible) (No1)
   3-sulfopyruvate [mitochondria] + H+ [mitochondria] + NADH [mitochondria] + 3.5251e-08 prot_P40926 [extracellular] => (S)-3-sulfolactate [mitochondria] + NAD+ [mitochondria]
   Genes: MDH2

45. (No1)
   (S)-3-sulfolactate [mitochondria] + NAD+ [mitochondria] + 1.85185e-06 prot_P40926 [extracellular] => 3-sulfopyruvate [mitochondria] + H+ [mitochondria] + NADH [mitochondria]
   Genes: MDH2

Genes: MPST, TST, MAT2B, MAT1A, MAT2A, AHCY, AHCYL2, AHCYL1, CBS, CTH, GOT1, GOT2, MTR, ACY1, PON1, PON3, PON2, ATG9B, TXNRD2, TXNRD3, TXNRD1, DNMT3B, TRDMT1, DNMT3A, DNMT1, SUOX, MRI1, APIP, ENOPH1, ADI1, IL4I1, TAT, NAGS, LDHB, UEVLD, LDHC, LDHAL6A, LDHAL6B, MDH1, MDH1B, MDH2

Subsystem: Cysteine and methionine metabolism